One subsystem of Tepidimicrobiaceae_MAG_07__testmultiplegenomes_RAST_fbamodel_SEED_model (TheMEMOLab/SalmonMicrobialGenomeAtlas_SMGA), a genome-scale metabolic model of an organism or community that the file does not name: 3 reactions and 1 gene.
The model file names no subsystems; reactions are grouped by the subsystem or pathway that their identifiers have in BiGG, VMH, KEGG or MetaCyc, so a group may be only a fragment of its pathway.

reaction | equation | compartment | EC | gene rule | PMID
GTP 7,8-8,9-dihydrolase | H2O + GTP -> Formate + H+ + 7,8-Dihydroneopterin 3'-triphosphate | cytosol_0 | 3.5.4.16 | Tepidimicrobiaceae_MAG_07__testmultiplegenomes.RAST.CDS.2398 | -
1,4-dihydroxy-2-naphthoate octaprenyltransferase | 1-4-Dihydroxy-2-naphthoate + Farnesylfarnesylgeraniol -> PPi + 2-Demethylmenaquinol 8 + CO2 | cytosol_0 | 2.5.1.74 | unknown gene | -
S-adenosylmethione:2-demthylmenaquinole methyltransferase (menaquinone 8) | 2-Demethylmenaquinol 8 + S-Adenosyl-L-methionine -> S-Adenosyl-homocysteine + Menaquinol 8 + H+ | cytosol_0 | 2.1.1.163 | unknown gene | -

Subsystem: superpathway of chorismate metabolism